Glycerophospholipid metabolism in Legionella oakridgensis ATCC 33761 = DSM 21215
Subsystem of KBase model GCF_000512355.1, a genome-scale metabolic model of Legionella oakridgensis ATCC 33761 = DSM 21215. It holds 54 reactions and 10 genes.
The model file names no subsystems; reactions are grouped by the subsystem or pathway that their identifiers have in BiGG, VMH, KEGG or MetaCyc, so a group may be only a fragment of its pathway.

1. Glycerophosphodiester phosphodiesterase (Glycerophosphoglycerol), EC 3.1.4.46
   H2O + Glycerophosphoglycerol => H+ + Glycerol-3-phosphate + Glycerol  (cytosol)
   Genes: LOA_RS12555 and LOA_RS08170

2. sn-Glycerol-3-phosphate:NADP+ 2-oxidoreductase, EC 1.1.1.94
   NADP + Glycerol-3-phosphate <=> NADPH + H+ + Glycerone-phosphate  (cytosol)
   Genes: LOA_RS10120
   KEGG R00844

3. sn-Glycerol-3-phosphate:NAD+ 2-oxidoreductase, EC 1.1.1.8, 1.1.1.94
   NAD + Glycerol-3-phosphate <=> NADH + H+ + Glycerone-phosphate  (cytosol)
   Genes: LOA_RS10120
   KEGG R00842

4. glycerol-3-phosphate acyltransferase (C18:0), EC 2.3.1.15
   H+ + Glycerol-3-phosphate + Octadecanoyl-ACP => ACP + 1-octadecanoyl-sn-glycerol 3-phosphate  (cytosol)
   Genes: LOA_RS05025

5. 1-octadecanoyl-sn-glycerol 3-phosphate O-acyltransferase (n-C18:0), EC 2.3.1.51
   2 H+ + Octadecanoyl-ACP + 1-octadecanoyl-sn-glycerol 3-phosphate <=> ACP + 1,2-dioctadecanoyl-sn-glycerol 3-phosphate  (cytosol)
   Genes: LOA_RS02465

6. CDP-diacylglycerol synthetase (n-C18:0), EC 2.7.7.41
   CTP + 1,2-dioctadecanoyl-sn-glycerol 3-phosphate <=> PPi + H+ + CDP-1,2-dioctadecanoylglycerol  (cytosol)
   Genes: LOA_RS10495

7. Phosphatidylserine syntase (n-C18:0), EC 2.7.8.8
   L-Serine + CDP-1,2-dioctadecanoylglycerol => CMP + 2 H+ + phosphatidylserine dioctadecanoyl  (cytosol)
   Genes: LOA_RS03555

8. Phosphatidylserine decarboxylase (n-C18:0), EC 4.1.1.65
   2 H+ + phosphatidylserine dioctadecanoyl <=> CO2 + phosphatidylethanolamine dioctadecanoyl  (cytosol)
   Genes: LOA_RS12540

9. Phosphatidylglycerol synthase (n-C18:0), EC 2.7.8.5
   Glycerol-3-phosphate + CDP-1,2-dioctadecanoylglycerol <=> CMP + Phosphatidylglycerophosphate dioctadecanoyl  (cytosol)
   Genes: LOA_RS04070

10. phosphatidylglycerol phosphate phosphatase (n-C18:0), EC 3.1.3.27
   H2O + Phosphatidylglycerophosphate dioctadecanoyl => Phosphate + H+ + Phosphatidylglycerol dioctadecanoyl  (cytosol)
   Genes: LOA_RS04580

11. Phosphatidylglycerol synthase (n-C16:0), EC 2.7.8.5
   Glycerol-3-phosphate + CDP-1,2-dihexadecanoylglycerol <=> CMP + Phosphatidylglycerophosphate dihexadecanoyl  (cytosol)
   Genes: LOA_RS04070

12. phosphatidylglycerol phosphate phosphatase (n-C16:0), EC 3.1.3.27
   H2O + Phosphatidylglycerophosphate dihexadecanoyl => Phosphate + H+ + Phosphatidylglycerol dihexadecanoyl  (cytosol)
   Genes: LOA_RS04580

13. Phosphatidylglycerol synthase (n-C18:1), EC 2.7.8.5
   Glycerol-3-phosphate + CDP-1,2-dioctadec-11-enoylglycerol <=> CMP + Phosphatidylglycerophosphate dioctadec-11-enoyl  (cytosol)
   Genes: LOA_RS04070

14. phosphatidylglycerol phosphate phosphatase (n-C18:1), EC 3.1.3.27
   H2O + Phosphatidylglycerophosphate dioctadec-11-enoyl => Phosphate + H+ + Phosphatidylglycerol dioctadec-11-enoyl  (cytosol)
   Genes: LOA_RS04580

15. glycerol-3-phosphate acyltransferase (C12:0), EC 2.3.1.15
   Glycerol-3-phosphate + Dodecanoyl-ACP => ACP + 1-dodecanoyl-sn-glycerol 3-phosphate  (cytosol)
   Genes: LOA_RS05025

16. 1-tetradecanoyl-sn-glycerol 3-phosphate O-acyltransferase (n-C12:0), EC 2.3.1.51
   H+ + Dodecanoyl-ACP + 1-dodecanoyl-sn-glycerol 3-phosphate => ACP + 1,2-didodecanoyl-sn-glycerol 3-phosphate  (cytosol)
   Genes: LOA_RS02465

17. CDP-diacylglycerol synthetase (n-C12:0), EC 2.7.7.41
   CTP + 1,2-didodecanoyl-sn-glycerol 3-phosphate <=> PPi + H+ + CDP-1,2-didodecanoylglycerol  (cytosol)
   Genes: LOA_RS10495

18. Phosphatidylserine syntase (n-C12:0), EC 2.7.8.8
   L-Serine + CDP-1,2-didodecanoylglycerol => CMP + 2 H+ + phosphatidylserine didodecanoyl  (cytosol)
   Genes: LOA_RS03555

19. Phosphatidylserine decarboxylase (n-C12:0), EC 4.1.1.65
   2 H+ + phosphatidylserine didodecanoyl <=> CO2 + phosphatidylethanolamine didodecanoyl  (cytosol)
   Genes: LOA_RS12540

20. Phosphatidylglycerol synthase (n-C12:0), EC 2.7.8.5
   Glycerol-3-phosphate + CDP-1,2-didodecanoylglycerol <=> CMP + Phosphatidylglycerophosphate didodecanoyl  (cytosol)
   Genes: LOA_RS04070

21. phosphatidylglycerol phosphate phosphatase (n-C14:0), EC 3.1.3.27
   H2O + Phosphatidylglycerophosphate didodecanoyl => Phosphate + H+ + Phosphatidylglycerol didodecanoyl  (cytosol)
   Genes: LOA_RS04580

22. glycerol-3-phosphate acyltransferase (C14:0), EC 2.3.1.15
   Glycerol-3-phosphate + Myristoyl-ACP => ACP + 1-tetradecanoyl-sn-glycerol 3-phosphate  (cytosol)
   Genes: LOA_RS05025

23. 1-tetradecanoyl-sn-glycerol 3-phosphate O-acyltransferase (n-C14:0), EC 2.3.1.51
   H+ + Myristoyl-ACP + 1-tetradecanoyl-sn-glycerol 3-phosphate => ACP + 1,2-ditetradecanoyl-sn-glycerol 3-phosphate  (cytosol)
   Genes: LOA_RS02465

24. CDP-diacylglycerol synthetase (n-C14:0), EC 2.7.7.41
   CTP + 1,2-ditetradecanoyl-sn-glycerol 3-phosphate <=> PPi + H+ + CDP-1,2-ditetradecanoylglycerol  (cytosol)
   Genes: LOA_RS10495

25. Phosphatidylserine syntase (n-C14:0), EC 2.7.8.8
   L-Serine + CDP-1,2-ditetradecanoylglycerol => CMP + 2 H+ + phosphatidylserine ditetradecanoyl  (cytosol)
   Genes: LOA_RS03555

26. Phosphatidylserine decarboxylase (n-C14:0), EC 4.1.1.65
   2 H+ + phosphatidylserine ditetradecanoyl <=> CO2 + phosphatidylethanolamine ditetradecanoyl  (cytosol)
   Genes: LOA_RS12540

27. Phosphatidylglycerol synthase (n-C14:0), EC 2.7.8.5
   Glycerol-3-phosphate + CDP-1,2-ditetradecanoylglycerol <=> CMP + Phosphatidylglycerophosphate ditetradecanoyl  (cytosol)
   Genes: LOA_RS04070

28. phosphatidylglycerol phosphate phosphatase (n-C14:0), EC 3.1.3.27
   H2O + Phosphatidylglycerophosphate ditetradecanoyl => Phosphate + H+ + Phosphatidylglycerol ditetradecanoyl  (cytosol)
   Genes: LOA_RS04580

29. glycerol-3-phosphate acyltransferase (C18:1), EC 2.3.1.15
   2 H+ + Glycerol-3-phosphate + Octadecenoyl-ACP => ACP + 1-octadec-11-enoyl-sn-glycerol 3-phosphate  (cytosol)
   Genes: LOA_RS05025

30. 1-octadec-7-enoyl-sn-glycerol 3-phosphate O-acyltransferase (n-C18:1), EC 2.3.1.51
   H+ + Octadecenoyl-ACP + 1-octadec-11-enoyl-sn-glycerol 3-phosphate => ACP + 1,2-dioctadec-11-enoyl-sn-glycerol 3-phosphate  (cytosol)
   Genes: LOA_RS02465

31. CDP-diacylglycerol synthetase (n-C18:1), EC 2.7.7.41
   CTP + 1,2-dioctadec-11-enoyl-sn-glycerol 3-phosphate <=> PPi + H+ + CDP-1,2-dioctadec-11-enoylglycerol  (cytosol)
   Genes: LOA_RS10495

32. Phosphatidylserine syntase (n-C18:1), EC 2.7.8.8
   L-Serine + CDP-1,2-dioctadec-11-enoylglycerol => CMP + 2 H+ + phosphatidylserine dioctadec-11-enoyl  (cytosol)
   Genes: LOA_RS03555

33. Phosphatidylserine decarboxylase (n-C18:1), EC 4.1.1.65
   2 H+ + phosphatidylserine dioctadec-11-enoyl <=> CO2 + phosphatidylethanolamine dioctadec-11-enoyl  (cytosol)
   Genes: LOA_RS12540

34. Phosphatidylglycerol synthase (n-C14:1), EC 2.7.8.5
   Glycerol-3-phosphate + CDP-1,2-ditetradec-7-enoylglycerol <=> CMP + Phosphatidylglycerophosphate ditetradec-7-enoyl  (cytosol)
   Genes: LOA_RS04070

35. phosphatidylglycerol phosphate phosphatase (n-C14:1), EC 3.1.3.27
   H2O + Phosphatidylglycerophosphate ditetradec-7-enoyl => Phosphate + H+ + Phosphatidylglycerol ditetradec-7-enoyl  (cytosol)
   Genes: LOA_RS04580

36. glycerol-3-phosphate acyltransferase (C14:1), EC 2.3.1.15
   2 H+ + Glycerol-3-phosphate + Tetradecenoyl-ACP => ACP + 1-tetradec-7-enoyl-sn-glycerol 3-phosphate  (cytosol)
   Genes: LOA_RS05025

37. 1-tetradec-7-enoyl-sn-glycerol 3-phosphate O-acyltransferase (n-C14:1), EC 2.3.1.51
   H+ + Tetradecenoyl-ACP + 1-tetradec-7-enoyl-sn-glycerol 3-phosphate => ACP + 1,2-ditetradec-7-enoyl-sn-glycerol 3-phosphate  (cytosol)
   Genes: LOA_RS02465

38. CDP-diacylglycerol synthetase (n-C14:1), EC 2.7.7.41
   CTP + 1,2-ditetradec-7-enoyl-sn-glycerol 3-phosphate <=> PPi + H+ + CDP-1,2-ditetradec-7-enoylglycerol  (cytosol)
   Genes: LOA_RS10495

39. Phosphatidylserine syntase (n-C14:1), EC 2.7.8.8
   L-Serine + CDP-1,2-ditetradec-7-enoylglycerol => CMP + 2 H+ + phosphatidylserine ditetradec-7-enoyl  (cytosol)
   Genes: LOA_RS03555

40. Phosphatidylserine decarboxylase (n-C14:1), EC 4.1.1.65
   2 H+ + phosphatidylserine ditetradec-7-enoyl <=> CO2 + phosphatidylethanolamine ditetradec-7-enoyl  (cytosol)
   Genes: LOA_RS12540

41. glycerol-3-phosphate acyltransferase (C16:1), EC 2.3.1.15
   2 H+ + Glycerol-3-phosphate + Hexadecenoyl-ACP => ACP + 1-hexadec-9-enoyl-sn-glycerol 3-phosphate  (cytosol)
   Genes: LOA_RS05025

42. 1-hexadec-7-enoyl-sn-glycerol 3-phosphate O-acyltransferase (n-C16:1), EC 2.3.1.51
   H+ + Hexadecenoyl-ACP + 1-hexadec-9-enoyl-sn-glycerol 3-phosphate => ACP + 1,2-dihexadec-9-enoyl-sn-glycerol 3-phosphate  (cytosol)
   Genes: LOA_RS02465

43. CDP-diacylglycerol synthetase (n-C16:1), EC 2.7.7.41
   CTP + 1,2-dihexadec-9-enoyl-sn-glycerol 3-phosphate <=> PPi + H+ + CDP-1,2-dihexadec-9-enoylglycerol  (cytosol)
   Genes: LOA_RS10495

44. Phosphatidylserine syntase (n-C16:1), EC 2.7.8.8
   L-Serine + CDP-1,2-dihexadec-9-enoylglycerol => CMP + 2 H+ + phosphatidylserine dihexadec-9-enoyl  (cytosol)
   Genes: LOA_RS03555

45. Phosphatidylserine decarboxylase (n-C16:1), EC 4.1.1.65
   2 H+ + phosphatidylserine dihexadec-9-enoyl <=> CO2 + phosphatidylethanolamine dihexadec-9enoyl  (cytosol)
   Genes: LOA_RS12540

46. Phosphatidylglycerol synthase (n-C16:1), EC 2.7.8.5
   Glycerol-3-phosphate + CDP-1,2-dihexadec-9-enoylglycerol <=> CMP + Phosphatidylglycerophosphate dihexadec-9-enoyl  (cytosol)
   Genes: LOA_RS04070

47. phosphatidylglycerol phosphate phosphatase (n-C16:1), EC 3.1.3.27
   H2O + Phosphatidylglycerophosphate dihexadec-9-enoyl => Phosphate + H+ + Phosphatidylglycerol dihexadec-9-enoyl  (cytosol)
   Genes: LOA_RS04580

48. glycerol-3-phosphate acyltransferase (C16:0), EC 2.3.1.15
   2 H+ + Glycerol-3-phosphate + Palmitoyl-ACP => ACP + 1-hexadecanoyl-sn-glycerol 3-phosphate  (cytosol)
   Genes: LOA_RS05025

49. 1-hexadecanoyl-sn-glycerol 3-phosphate O-acyltransferase (n-C16:0), EC 2.3.1.51
   H+ + Palmitoyl-ACP + 1-hexadecanoyl-sn-glycerol 3-phosphate => ACP + 1,2-dihexadecanoyl-sn-glycerol 3-phosphate  (cytosol)
   Genes: LOA_RS02465

50. CDP-diacylglycerol synthetase (n-C16:0), EC 2.7.7.41
   CTP + 1,2-dihexadecanoyl-sn-glycerol 3-phosphate <=> PPi + H+ + CDP-1,2-dihexadecanoylglycerol  (cytosol)
   Genes: LOA_RS10495

51. Phosphatidylserine syntase (n-C16:0), EC 2.7.8.8
   L-Serine + CDP-1,2-dihexadecanoylglycerol => CMP + 2 H+ + phosphatidylserine dihexadecanoyl  (cytosol)
   Genes: LOA_RS03555

52. Phosphatidylserine decarboxylase (n-C16:0), EC 4.1.1.65
   2 H+ + phosphatidylserine dihexadecanoyl <=> CO2 + phosphatidylethanolamine dihexadecanoyl  (cytosol)
   Genes: LOA_RS12540

53. sn-Glycero-3-phosphocholine glycerophosphohydrolase, EC 3.1.4.2, 3.1.4.46
   H2O + Glycerophosphocholine => H+ + Glycerol-3-phosphate + Choline  (cytosol)
   Genes: LOA_RS12555 and LOA_RS08170
   KEGG R01030

54. sn-Glycero-3-phosphoethanolamine glycerophosphohydrolase, EC 3.1.4.2, 3.1.4.46
   H2O + Glycerophosphoethanolamine => H+ + Glycerol-3-phosphate + Aminoethanol  (cytosol)
   Genes: LOA_RS12555 and LOA_RS08170
   KEGG R01470